Amino sugar and nucleotide sugar metabolism in Latilactobacillus sakei
Subsystem of Lactobacillus sakei strain RI-499 (Tjmoutinho/Lactobacillus), a genome-scale metabolic model of Latilactobacillus sakei. It holds 17 reactions and 18 genes.
The model file names no subsystems; reactions are grouped by the subsystem or pathway that their identifiers have in BiGG, VMH, KEGG or MetaCyc, so a group may be only a fragment of its pathway.

- Neu5Ac ⇌ Pyruvate + N-Acetyl-D-mannosamine in the cytosol. N-Acetylneuraminate pyruvate-lyase (N-acetyl-D-mannosamine-forming) (EC 2.7.1.59, 4.1.3.3, 4.2.1.66), encoded by 1599__SBML_DOT@SBML_DOT__peg_._48 or 1599__SBML_DOT@SBML_DOT__peg_._48.
- ATP + N-Acetyl-D-mannosamine ⇌ ADP + H+ + N-Acetylmannosamine 6-phosphate in the cytosol. ATP:N-acyl-D-mannosamine 6-phosphotransferase (EC 2.7.1.60), encoded by 1599__SBML_DOT@SBML_DOT__peg_._1708 or 1599__SBML_DOT@SBML_DOT__peg_._51.
- N-Acetyl-D-glucosamine 6-phosphate ⇌ N-Acetylmannosamine 6-phosphate in the cytosol. N-Acetyl-D-glucosamine 6-phosphate 2-epimerase (EC 5.1.3.9), encoded by 1599__SBML_DOT@SBML_DOT__peg_._49.
- CDPparatose ⇌ CDPtyvelose in the cytosol. CDP-3,6-dideoxy-D-glucose 2-epimerase (EC 5.1.3.10), encoded by 1599__SBML_DOT@SBML_DOT__peg_._441.
- N-Acetyl-D-glucosamine 6-phosphate ⇌ N-Acetyl-D-glucosamine1-phosphate in the cytosol. N-Acetyl-D-glucosamine 1-phosphate 1,6-phosphomutase (EC 5.4.2.3), encoded by 1599__SBML_DOT@SBML_DOT__peg_._1489.
- UTP + N-Acetyl-D-glucosamine1-phosphate ⇌ PPi + UDP-N-acetylglucosamine in the cytosol. UTP:N-acetyl-alpha-D-glucosamine-1-phosphate uridylyltransferase (EC 2.7.7.23), encoded by 1599__SBML_DOT@SBML_DOT__peg_._56 and 1599__SBML_DOT@SBML_DOT__peg_._56.
- H2O + UDP-N-acetylglucosamine → UDP + N-Acetyl-D-mannosamine in the cytosol. UDP-N-acetyl-D-glucosamine 2-epimerase (EC 3.2.1.183, 5.1.3.14), encoded by 1599__SBML_DOT@SBML_DOT__peg_._441.
- UDP-N-acetylglucosamine ⇌ UDP-N-acetyl-D-galactosamine in the cytosol. UDP-N-acetyl-D-glucosamine 4-epimerase (EC 5.1.3.2, 5.1.3.7), encoded by 1599__SBML_DOT@SBML_DOT__peg_._1356 or 1599__SBML_DOT@SBML_DOT__peg_._1721.
- UDP-N-acetylglucosamine ⇌ UDP-N-acetyl-D-mannosamine in the cytosol. UDP-N-acetyl-D-glucosamine 2-epimerase (EC 5.1.3.14), encoded by 1599__SBML_DOT@SBML_DOT__peg_._441.
- UDP-N-acetylglucosamine + Phosphoenolpyruvate ⇌ Phosphate + UDP-N-acetylglucosamine enolpyruvate in the cytosol. Phosphoenolpyruvate:UDP-N-acetyl-D-glucosamine 1-carboxyvinyl-transferase (EC 2.5.1.7), encoded by 1599__SBML_DOT@SBML_DOT__peg_._36 or 1599__SBML_DOT@SBML_DOT__peg_._764.
- NADP + UDP-MurNAc ⇌ NADPH + H+ + UDP-N-acetylglucosamine enolpyruvate in the cytosol. UDP-N-acetylmuramate:NADP+ oxidoreductase (EC 1.1.1.158, 1.3.1.98), encoded by 1599__SBML_DOT@SBML_DOT__peg_._1914.
- H2O + N-Acetyl-D-glucosamine 6-phosphate ⇌ Acetate + D-Glucosamine phosphate in the cytosol. N-Acetyl-D-glucosamine-6-phosphate amidohydrolase (EC 3.5.1.25), encoded by 1599__SBML_DOT@SBML_DOT__peg_._866.
- H2O + D-Glucosamine phosphate → NH3 + D-fructose-6-phosphate in the cytosol. D-glucosamine-6-phosphate aminohydrolase (ketol isomerizing) (EC 3.5.99.6), encoded by 1599__SBML_DOT@SBML_DOT__peg_._1282.
- ATP + GLUM ⇌ ADP + H+ + D-Glucosamine phosphate in the cytosol. ATP:D-glucosamine 6-phosphotransferase (EC 2.7.1.1, 2.7.1.8), encoded by 1599__SBML_DOT@SBML_DOT__peg_._544.
- D-Glucosamine1-phosphate ⇌ D-Glucosamine phosphate in the cytosol. D-Glucosamine 1-phosphate 1,6-phosphomutase (EC 5.4.2.10), encoded by 1599__SBML_DOT@SBML_DOT__peg_._1592 or 1599__SBML_DOT@SBML_DOT__peg_._1934.
- Acetyl-CoA + D-Glucosamine1-phosphate → CoA + H+ + N-Acetyl-D-glucosamine1-phosphate in the cytosol. Acetyl-CoA:D-glucosamine-1-phosphate N-acetyltransferase (EC 2.3.1.157), encoded by 1599__SBML_DOT@SBML_DOT__peg_._56 and 1599__SBML_DOT@SBML_DOT__peg_._56.
- ATP + D-Galacturonate ⇌ ADP + H+ + D-Galacturonate 1-phosphate in the cytosol. ATP:D-galacturonate 1-phosphotransferase (EC 2.7.1.44), encoded by 1599__SBML_DOT@SBML_DOT__peg_._1951.

Genes: 1599__SBML_DOT@SBML_DOT__peg_._48, 1599__SBML_DOT@SBML_DOT__peg_._441, 1599__SBML_DOT@SBML_DOT__peg_._1356, 1599__SBML_DOT@SBML_DOT__peg_._1721, 1599__SBML_DOT@SBML_DOT__peg_._1489, 1599__SBML_DOT@SBML_DOT__peg_._866, 1599__SBML_DOT@SBML_DOT__peg_._1708, 1599__SBML_DOT@SBML_DOT__peg_._51, 1599__SBML_DOT@SBML_DOT__peg_._1282, 1599__SBML_DOT@SBML_DOT__peg_._544, 1599__SBML_DOT@SBML_DOT__peg_._49, 1599__SBML_DOT@SBML_DOT__peg_._1914, 1599__SBML_DOT@SBML_DOT__peg_._36, 1599__SBML_DOT@SBML_DOT__peg_._764, 1599__SBML_DOT@SBML_DOT__peg_._56, 1599__SBML_DOT@SBML_DOT__peg_._1951, 1599__SBML_DOT@SBML_DOT__peg_._1592, 1599__SBML_DOT@SBML_DOT__peg_._1934